One subsystem of model_updatedBiggDatabase (BioSystemsUM/bit-analysis), a genome-scale metabolic model of an organism or community that the file does not name: 145 reactions and 55 genes.
The model file names no subsystems; reactions are grouped by the subsystem or pathway that their identifiers have in BiGG, VMH, KEGG or MetaCyc, so a group may be only a fragment of its pathway.

- arsni2_c_Arsenite AsH3O3 [cytosol] -> arsni2_e_Arsenite AsH3O3 [extracellular space]. arsni2 c→arsni2 e, encoded by NP_217200.
- pgp141 c Phosphatidylglycerophosphate (ditetradec-7-enoyl, n-C14:1) [cytosol] + atp c ATP C10H12N5O13P3 [cytosol] + h2o c H2O H2O [cytosol] -> pi c Phosphate [cytosol] + adp c ADP C10H12N5O10P2 [cytosol] + h c H+ [cytosol] + pgp141 p Phosphatidylglycerophosphate (ditetradec-7-enoyl, n-C14:1) [periplasm]. atp c+h2o c+pgp141 c→adp c+h c+pi c+pgp141 p, encoded by NP_215789.
- pi e Phosphate [extracellular space] + h e H+ [extracellular space] <-> pi c Phosphate [cytosol] + h c H+ [cytosol]. h e+pi e⇌h c+pi c, encoded by NP_215059.
- h e H+ [extracellular space] + inost e Myo-Inositol [extracellular space] <-> h c H+ [cytosol] + inost c Myo-Inositol [cytosol]. h e+inost e⇌h c+inost c, encoded by NP_217848.
- h e H+ [extracellular space] + 4hphac e 4-Hydroxyphenylacetate [extracellular space] <-> 4hphac c 4-Hydroxyphenylacetate [cytosol] + h c H+ [cytosol]. h e+4hphac e⇌h c+4hphac c, encoded by NP_216188.
- na1 c Sodium [cytosol] + h e H+ [extracellular space] <-> h c H+ [cytosol] + na1 e Sodium [extracellular space]. na1 c+h e⇌h c+na1 e, encoded by YP_177949.
- 4abut e 4-Aminobutanoate [extracellular space] + h e H+ [extracellular space] <-> 4abut c 4-Aminobutanoate [cytosol] + h c H+ [cytosol]. 4abut e+h e⇌4abut c+h c, encoded by YP_177734 or YP_177718 or YP_177863.
- crn D p D-Carnitine [periplasm] + h p H+ [periplasm] <-> h c H+ [cytosol] + crn D c D-Carnitine [cytosol]. crn D p+h p⇌crn D c+h c, encoded by NP_215716.
- no2 p Nitrite [periplasm] + h p H+ [periplasm] <-> h c H+ [cytosol] + no2 c Nitrite [cytosol]. h p+no2 p⇌h c+no2 c, encoded by NP_216845 or NP_214781 or NP_214775.
- 2 h c H+ [cytosol] + mql7_c_Menaquinol 7 C46H66O2 [cytosol] + 0.5 o2 c O2 O2 [cytosol] -> mqn7_c_Menaquinone 7 C46H64O2 [cytosol] + 2 h e H+ [extracellular space] + h2o c H2O H2O [cytosol]. 2.0h c+0.5o2 c+mql7 c⇌h2o c+2.0h e+mqn7 c, no gene assigned. Closed in the default model.
- h e H+ [extracellular space] + arab L e L-Arabinose [extracellular space] -> h c H+ [cytosol] + arab L c L-Arabinose [cytosol]. arab L e+h e→arab L c+h c, encoded by NP_217848.
- arab L p L-Arabinose [periplasm] + h p H+ [periplasm] <-> h c H+ [cytosol] + arab L c L-Arabinose [cytosol]. arab L p+h p⇌arab L c+h c, encoded by NP_217848.
- h p H+ [periplasm] + arab L c L-Arabinose [cytosol] -> h c H+ [cytosol] + arab L p L-Arabinose [periplasm]. arab L c+h p→h c+arab L p, encoded by NP_214705.
- h p H+ [periplasm] + glu L p L-Glutamate [periplasm] <-> h c H+ [cytosol] + glu L c L-Glutamate [cytosol]. glu L p+h p⇌glu L c+h c, encoded by NP_216959.
- glu L e L-Glutamate [extracellular space] + h e H+ [extracellular space] <-> h c H+ [cytosol] + glu L c L-Glutamate [cytosol]. glu L e+h e⇌glu L c+h c, encoded by NP_216959 or YP_177718.
- h p H+ [periplasm] + his L p L-Histidine [periplasm] <-> h c H+ [cytosol] + his L c L-Histidine [cytosol]. h p+his L p⇌h c+his L c, encoded by YP_177734 or NP_216220 or YP_177718 or YP_177863.
- h e H+ [extracellular space] + mal L e L-Malate [extracellular space] <-> h c H+ [cytosol] + mal L c L-Malate [cytosol]. h e+mal L e⇌h c+mal L c, encoded by NP_216959.
- h p H+ [periplasm] + asn L p L-Asparagine [periplasm] <-> h c H+ [cytosol] + asn L c L-Asparagine [cytosol]. asn L p+h p⇌asn L c+h c, encoded by YP_177734 or NP_216220 or YP_177718 or YP_177863.
- ctbt p Crotonobetaine [periplasm] + h p H+ [periplasm] <-> ctbt c Crotonobetaine [cytosol] + h c H+ [cytosol]. ctbt p+h p⇌ctbt c+h c, encoded by NP_215716.
- phe L p L-Phenylalanine [periplasm] + h p H+ [periplasm] <-> h c H+ [cytosol] + phe L c L-Phenylalanine [cytosol]. h p+phe L p⇌h c+phe L c, encoded by YP_177734 or NP_216220 or YP_177718 or YP_177863.
- q6_m_Ubiquinone 6 C39H58O4 [mitochondria] + h c H+ [cytosol] + nadh c Nicotinamide adenine dinucleotide - reduced [cytosol] -> nad c Nicotinamide adenine dinucleotide [cytosol] + q6h2_m_Ubiquinol 6 C39H60O4 [mitochondria]. h c+nadh c+q6 m→nad c+q6h2 m (EC 1.6.99.3), encoded by NP_216370.
- h p H+ [periplasm] + trp L p L-Tryptophan [periplasm] <-> h c H+ [cytosol] + trp L c L-Tryptophan [cytosol]. h p+trp L p⇌h c+trp L c, encoded by YP_177734 or NP_216220 or YP_177718 or YP_177863.
- h p H+ [periplasm] + crn p L-Carnitine [periplasm] <-> h c H+ [cytosol] + crn c L-Carnitine [cytosol]. crn p+h p⇌crn c+h c, encoded by NP_215716.
- h p H+ [periplasm] + akg p 2-Oxoglutarate [periplasm] <-> akg c 2-Oxoglutarate [cytosol] + h c H+ [cytosol]. akg p+h p⇌akg c+h c, encoded by NP_215716.
- h e H+ [extracellular space] + succ e Succinate [extracellular space] <-> h c H+ [cytosol] + succ c Succinate [cytosol]. h e+succ e⇌h c+succ c, encoded by NP_216959.
- 2 h c H+ [cytosol] + q8h2 c Ubiquinol-8 [cytosol] + 0.5 o2 c O2 O2 [cytosol] -> 2 h p H+ [periplasm] + q8 c Ubiquinone-8 [cytosol] + h2o c H2O H2O [cytosol]. 2.0h c+0.5o2 c+q8h2 c→h2o c+q8 c+2.0h p, no gene assigned.
- 2 h p H+ [periplasm] + mal L p L-Malate [periplasm] -> 2 h c H+ [cytosol] + mal L c L-Malate [cytosol]. 2.0h p+mal L p→2.0h c+mal L c, encoded by NP_216959.
- h p H+ [periplasm] + tyr L p L-Tyrosine [periplasm] <-> tyr L c L-Tyrosine [cytosol] + h c H+ [cytosol]. h p+tyr L p⇌h c+tyr L c, encoded by YP_177734 or NP_216220 or YP_177718 or YP_177863.
- h e H+ [extracellular space] + glyb e Glycine betaine [extracellular space] <-> h c H+ [cytosol] + glyb c Glycine betaine [cytosol]. glyb e+h e⇌glyb c+h c, encoded by NP_215432.
- h p H+ [periplasm] + pro L p L-Proline [periplasm] <-> h c H+ [cytosol] + pro L c L-Proline [cytosol]. h p+pro L p⇌h c+pro L c, encoded by NP_215716.
- h p H+ [periplasm] + 4abut p 4-Aminobutanoate [periplasm] -> 4abut c 4-Aminobutanoate [cytosol] + h c H+ [cytosol]. 4abut p+h p→4abut c+h c, encoded by YP_177734 or YP_177718 or YP_177863.
- gal p D-Galactose [periplasm] + h p H+ [periplasm] -> h c H+ [cytosol] + gal c D-Galactose [cytosol]. gal p+h p→gal c+h c, encoded by NP_217848.
- ser D p D-Serine [periplasm] + h p H+ [periplasm] -> h c H+ [cytosol] + ser D c D-Serine [cytosol]. h p+ser D p→h c+ser D c, encoded by YP_177734 or NP_216220 or YP_177718 or YP_177863.
- gly p Glycine [periplasm] + h p H+ [periplasm] -> h c H+ [cytosol] + gly c Glycine [cytosol]. gly p+h p→gly c+h c, encoded by YP_177734 or NP_216220 or YP_177718 or YP_177863.
- ca2 c Calcium [cytosol] + h p H+ [periplasm] -> h c H+ [cytosol] + ca2 p Calcium [periplasm]. ca2 c+h p→h c+ca2 p, encoded by NP_216123.
- lcts c Lactose C12H22O11 [cytosol] + h p H+ [periplasm] -> h c H+ [cytosol] + lcts p Lactose C12H22O11 [periplasm]. lcts c+h p→h c+lcts p, encoded by NP_214705.
- ddca p Dodecanoate (n-C12:0) [periplasm] + h p H+ [periplasm] + atp c ATP C10H12N5O13P3 [cytosol] + coa c Coenzyme A [cytosol] -> amp c AMP C10H12N5O7P [cytosol] + ddcacoa c Dodecanoyl-CoA (n-C12:0CoA) [cytosol] + h c H+ [cytosol] + ppi c Diphosphate [cytosol]. atp c+coa c+ddca p+h p→amp c+ddcacoa c+h c+ppi c, encoded by NP_214633 or NP_215701 or NP_214728 or NP_216037 or YP_177983 or NP_214784 or NP_216900 or NP_218343 or NP_215574 or NP_218078 or NP_214680 or NP_215943 or NP_217446 or NP_217457 or NP_217466 or NP_217021 or NP_217605.
- 2 h p H+ [periplasm] + fum p Fumarate [periplasm] -> 2 h c H+ [cytosol] + fum c Fumarate [cytosol]. fum p+2.0h p→fum c+2.0h c, encoded by NP_216959.
- h p H+ [periplasm] + hdca p Hexadecanoate (n-C16:0) [periplasm] + atp c ATP C10H12N5O13P3 [cytosol] + coa c Coenzyme A [cytosol] -> amp c AMP C10H12N5O7P [cytosol] + h c H+ [cytosol] + ppi c Diphosphate [cytosol] + pmtcoa c Palmitoyl-CoA (n-C16:0CoA) [cytosol]. atp c+coa c+h p+hdca p→amp c+h c+pmtcoa c+ppi c, encoded by NP_214633 or NP_215701 or NP_214728 or NP_216037 or YP_177983 or NP_214784 or NP_216900 or NP_218343 or NP_215574 or NP_218078 or NP_214680 or NP_215943 or NP_217446 or NP_217457 or NP_217466 or NP_217021 or NP_217605.
- arg L c L-Arginine [cytosol] + h p H+ [periplasm] -> h c H+ [cytosol] + arg L p L-Arginine [periplasm]. arg L c+h p→h c+arg L p, encoded by NP_215002.
- ala L p L-Alanine [periplasm] + h p H+ [periplasm] -> h c H+ [cytosol] + ala L c L-Alanine [cytosol]. ala L p+h p→ala L c+h c, encoded by YP_177734 or NP_216220 or YP_177718 or YP_177863.
- h p H+ [periplasm] + lys L c L-Lysine [cytosol] -> h c H+ [cytosol] + lys L p L-Lysine [periplasm]. lys L c+h p→h c+lys L p, encoded by NP_215002.
- lys L p L-Lysine [periplasm] + h p H+ [periplasm] -> h c H+ [cytosol] + lys L c L-Lysine [cytosol]. h p+lys L p→h c+lys L c, encoded by YP_177734 or YP_177718 or YP_177863.
- h p H+ [periplasm] + mmet p S-Methyl-L-methionine [periplasm] -> mmet c S-Methyl-L-methionine [cytosol] + h c H+ [cytosol]. h p+mmet p→h c+mmet c, encoded by YP_177734 or YP_177718 or YP_177863.
- mal D p D-Malate [periplasm] + 2 h p H+ [periplasm] -> 2 h c H+ [cytosol] + mal D c D-Malate [cytosol]. 2.0h p+mal D p→2.0h c+mal D c, encoded by NP_216959.
- na1 c Sodium [cytosol] + h p H+ [periplasm] -> h c H+ [cytosol] + na1 p Sodium [periplasm]. na1 c+h p→h c+na1 p, encoded by NP_216123.
- skm p Shikimate [periplasm] + h p H+ [periplasm] -> h c H+ [cytosol] + skm c Shikimate [cytosol]. h p+skm p→h c+skm c, encoded by NP_215716.
- asp L p L-Aspartate [periplasm] + h p H+ [periplasm] -> h c H+ [cytosol] + asp L c L-Aspartate [cytosol]. asp L p+h p→asp L c+h c, encoded by NP_216959.
- orot p Orotate C5H3N2O4 [periplasm] + 2 h p H+ [periplasm] -> 2 h c H+ [cytosol] + orot c Orotate C5H3N2O4 [cytosol]. 2.0h p+orot p→2.0h c+orot c, encoded by NP_216959.
- hxa p Hexanoate (n-C6:0) [periplasm] + h p H+ [periplasm] + atp c ATP C10H12N5O13P3 [cytosol] + coa c Coenzyme A [cytosol] -> amp c AMP C10H12N5O7P [cytosol] + h c H+ [cytosol] + hxcoa c Hexanoyl-CoA (n-C6:0CoA) [cytosol] + ppi c Diphosphate [cytosol]. atp c+coa c+h p+hxa p→amp c+h c+hxcoa c+ppi c, encoded by NP_214633 or NP_215701 or NP_214728 or NP_216037 or YP_177983 or NP_214784 or NP_216900 or NP_218343 or NP_215574 or NP_218078 or NP_214680 or NP_215943 or NP_217446 or NP_217457 or NP_217466 or NP_217021 or NP_217605.
- h p H+ [periplasm] + mn2 p Manganese [periplasm] -> h c H+ [cytosol] + mn2 c Manganese [cytosol]. h p+mn2 p→h c+mn2 c, encoded by YP_177767.
- ttdca p Tetradecanoate (n-C14:0) [periplasm] + h p H+ [periplasm] + atp c ATP C10H12N5O13P3 [cytosol] + coa c Coenzyme A [cytosol] -> amp c AMP C10H12N5O7P [cytosol] + h c H+ [cytosol] + ppi c Diphosphate [cytosol] + tdcoa c Tetradecanoyl-CoA (n-C14:0CoA) [cytosol]. atp c+coa c+h p+ttdca p→amp c+h c+ppi c+tdcoa c, encoded by NP_214633 or NP_215701 or NP_214728 or NP_216037 or YP_177983 or NP_214784 or NP_216900 or NP_218343 or NP_215574 or NP_218078 or NP_214680 or NP_215943 or NP_217446 or NP_217457 or NP_217466 or NP_217021 or NP_217605.
- ocdcea p Octadecenoate (n-C18:1) [periplasm] + h p H+ [periplasm] + atp c ATP C10H12N5O13P3 [cytosol] + coa c Coenzyme A [cytosol] -> amp c AMP C10H12N5O7P [cytosol] + h c H+ [cytosol] + ppi c Diphosphate [cytosol] + odecoa c Octadecenoyl-CoA (n-C18:1CoA) [cytosol]. atp c+coa c+h p+ocdcea p→amp c+h c+odecoa c+ppi c, encoded by NP_214633 or NP_215701 or NP_214728 or NP_216037 or YP_177983 or NP_214784 or NP_216900 or NP_218343 or NP_215574 or NP_218078 or NP_214680 or NP_215943 or NP_217446 or NP_217457 or NP_217466 or NP_217021 or NP_217605.
- hdcea p Hexadecenoate (n-C16:1) [periplasm] + h p H+ [periplasm] + atp c ATP C10H12N5O13P3 [cytosol] + coa c Coenzyme A [cytosol] -> amp c AMP C10H12N5O7P [cytosol] + h c H+ [cytosol] + ppi c Diphosphate [cytosol] + hdcoa c Hexadecenoyl-CoA (n-C16:1CoA) [cytosol]. atp c+coa c+h p+hdcea p→amp c+h c+hdcoa c+ppi c, encoded by NP_214633 or NP_215701 or NP_214728 or NP_216037 or YP_177983 or NP_214784 or NP_216900 or NP_218343 or NP_215574 or NP_218078 or NP_214680 or NP_215943 or NP_217446 or NP_217457 or NP_217466 or NP_217021 or NP_217605.
- glc D p D-Glucose [periplasm] + h p H+ [periplasm] -> h c H+ [cytosol] + glc D c D-Glucose [cytosol]. glc D p+h p→glc D c+h c, encoded by NP_217848.
- glc D e D-Glucose [extracellular space] <-> glc D c D-Glucose [cytosol]. glc D e⇌glc D c, encoded by NP_217848.
- ttdcea p Tetradecenoate (n-C14:1) [periplasm] + h p H+ [periplasm] + atp c ATP C10H12N5O13P3 [cytosol] + coa c Coenzyme A [cytosol] -> amp c AMP C10H12N5O7P [cytosol] + tdecoa c Tetradecenoyl-CoA (n-C14:1CoA) [cytosol] + h c H+ [cytosol] + ppi c Diphosphate [cytosol]. atp c+coa c+h p+ttdcea p→amp c+h c+ppi c+tdecoa c, encoded by NP_214633 or NP_215701 or NP_214728 or NP_216037 or YP_177983 or NP_214784 or NP_216900 or NP_218343 or NP_215574 or NP_218078 or NP_214680 or NP_215943 or NP_217446 or NP_217457 or NP_217466 or NP_217021 or NP_217605.
- fe2 p Fe2+ mitochondria [periplasm] + h p H+ [periplasm] -> h c H+ [cytosol] + fe2 c Fe2+ mitochondria [cytosol]. fe2 p+h p→fe2 c+h c, encoded by YP_177767.
- ala B p Beta-Alanine [periplasm] + h p H+ [periplasm] -> ala B c Beta-Alanine [cytosol] + h c H+ [cytosol]. ala B p+h p→ala B c+h c, encoded by YP_177734 or NP_216220 or YP_177718 or YP_177863.
- h p H+ [periplasm] + k c Potassium [cytosol] -> h c H+ [cytosol] + k p Potassium [periplasm]. k c+h p→h c+k p, encoded by NP_216123.
- k p Potassium [periplasm] + atp c ATP C10H12N5O13P3 [cytosol] + h2o c H2O H2O [cytosol] -> pi c Phosphate [cytosol] + adp c ADP C10H12N5O10P2 [cytosol] + h c H+ [cytosol] + k c Potassium [cytosol]. atp c+h2o c+k p→adp c+h c+k c+pi c (EC 3.6.3.10, 3.6.3.12), no gene assigned.
- xyl D p D-Xylose [periplasm] + h p H+ [periplasm] -> h c H+ [cytosol] + xyl D c D-Xylose [cytosol]. h p+xyl D p→h c+xyl D c, encoded by NP_217848.
- h p H+ [periplasm] + atp c ATP C10H12N5O13P3 [cytosol] + coa c Coenzyme A [cytosol] + octa p Octanoate (n-C8:0) [periplasm] -> amp c AMP C10H12N5O7P [cytosol] + h c H+ [cytosol] + occoa c Octanoyl-CoA (n-C8:0CoA) [cytosol] + ppi c Diphosphate [cytosol]. atp c+coa c+h p+octa p→amp c+h c+occoa c+ppi c, encoded by NP_214633 or NP_215701 or NP_214728 or NP_216037 or YP_177983 or NP_214784 or NP_216900 or NP_218343 or NP_215574 or NP_218078 or NP_214680 or NP_215943 or NP_217446 or NP_217457 or NP_217466 or NP_217021 or NP_217605.
- ala D p D-Alanine [periplasm] + h p H+ [periplasm] -> h c H+ [cytosol] + ala D c D-Alanine [cytosol]. ala D p+h p→ala D c+h c, encoded by YP_177734 or NP_216220 or YP_177718 or YP_177863.
- melib c Melibiose C12H22O11 [cytosol] + h p H+ [periplasm] -> h c H+ [cytosol] + melib p Melibiose C12H22O11 [periplasm]. melib c+h p→h c+melib p, encoded by NP_214705.
- dca p Decanoate (n-C10:0) [periplasm] + h p H+ [periplasm] + atp c ATP C10H12N5O13P3 [cytosol] + coa c Coenzyme A [cytosol] -> amp c AMP C10H12N5O7P [cytosol] + h c H+ [cytosol] + ppi c Diphosphate [cytosol] + dcacoa c Decanoyl-CoA (n-C10:0CoA) [cytosol]. atp c+coa c+dca p+h p→amp c+dcacoa c+h c+ppi c, encoded by NP_214633 or NP_215701 or NP_214728 or NP_216037 or YP_177983 or NP_214784 or NP_216900 or NP_218343 or NP_215574 or NP_218078 or NP_214680 or NP_215943 or NP_217446 or NP_217457 or NP_217466 or NP_217021 or NP_217605.
- succ p Succinate [periplasm] + 2 h p H+ [periplasm] -> 2 h c H+ [cytosol] + succ c Succinate [cytosol]. 2.0h p+succ p→2.0h c+succ c, encoded by NP_216959.
- h p H+ [periplasm] + ocdca p Octadecanoate (n-C18:0) [periplasm] + atp c ATP C10H12N5O13P3 [cytosol] + coa c Coenzyme A [cytosol] -> amp c AMP C10H12N5O7P [cytosol] + h c H+ [cytosol] + ppi c Diphosphate [cytosol] + stcoa c Stearoyl-CoA (n-C18:0CoA) [cytosol]. atp c+coa c+h p+ocdca p→amp c+h c+ppi c+stcoa c, encoded by NP_214633 or NP_215701 or NP_214728 or NP_216037 or YP_177983 or NP_214784 or NP_216900 or NP_218343 or NP_215574 or NP_218078 or NP_214680 or NP_215943 or NP_217446 or NP_217457 or NP_217466 or NP_217021 or NP_217605.
- h e H+ [extracellular space] + his L e L-Histidine [extracellular space] -> h c H+ [cytosol] + his L c L-Histidine [cytosol]. h e+his L e→h c+his L c, encoded by YP_177734 or YP_177718 or YP_177863.
- fum e Fumarate [extracellular space] + h e H+ [extracellular space] -> h c H+ [cytosol] + fum c Fumarate [cytosol]. fum e+h e→fum c+h c, encoded by NP_216959.
- h e H+ [extracellular space] + asp L e L-Aspartate [extracellular space] -> h c H+ [cytosol] + asp L c L-Aspartate [cytosol]. asp L e+h e→asp L c+h c, encoded by YP_177718.
- h e H+ [extracellular space] + gal e D-Galactose [extracellular space] -> h c H+ [cytosol] + gal c D-Galactose [cytosol]. gal e+h e→gal c+h c, encoded by NP_217848.
- h e H+ [extracellular space] + mn2 e Manganese [extracellular space] -> h c H+ [cytosol] + mn2 c Manganese [cytosol]. h e+mn2 e→h c+mn2 c, encoded by YP_177767.
- man e D-Mannose [extracellular space] + h e H+ [extracellular space] -> man c D-Mannose [cytosol] + h c H+ [cytosol]. h e+man e→h c+man c, encoded by NP_217848.
- h e H+ [extracellular space] + ser L e L-Serine [extracellular space] -> h c H+ [cytosol] + ser L c L-Serine [cytosol]. h e+ser L e→h c+ser L c, encoded by YP_177718.
- so4 e Sulfate [extracellular space] + h e H+ [extracellular space] -> h c H+ [cytosol] + so4 c Sulfate [cytosol]. h e+so4 e→h c+so4 c, encoded by NP_216255 or NP_216223.
- h e H+ [extracellular space] + 3amba e 3 aminobutanoic acid C4H9NO2 [extracellular space] -> h c H+ [cytosol] + 3amba c 3 aminobutanoic acid C4H9NO2 [cytosol]. h e+3amba e→h c+3amba c, encoded by YP_177734 or YP_177718 or YP_177863.
- ala B e Beta-Alanine [extracellular space] + h e H+ [extracellular space] -> ala B c Beta-Alanine [cytosol] + h c H+ [cytosol]. ala B e+h e→ala B c+h c, encoded by YP_177734 or YP_177718 or YP_177863.
- h e H+ [extracellular space] + arsenb_e_ARSENOBETAINE C5H11AsO2 [extracellular space] -> arsenb_c_ARSENOBETAINE C5H11AsO2 [cytosol] + h c H+ [cytosol]. h e+arsenb e→h c+arsenb c, encoded by NP_215432.
- arg L e L-Arginine [extracellular space] + h e H+ [extracellular space] -> h c H+ [cytosol] + arg L c L-Arginine [cytosol]. arg L e+h e→arg L c+h c, encoded by YP_177734 or YP_177718 or YP_177863.
- fru e D-Fructose [extracellular space] + h e H+ [extracellular space] -> fru c D-Fructose [cytosol] + h c H+ [cytosol]. fru e+h e→fru c+h c, encoded by NP_217848.
- h e H+ [extracellular space] + xyl D e D-Xylose [extracellular space] -> h c H+ [cytosol] + xyl D c D-Xylose [cytosol]. h e+xyl D e→h c+xyl D c, encoded by NP_217848.
- h e H+ [extracellular space] + no2 c Nitrite [cytosol] -> h c H+ [cytosol] + no2 e Nitrite [extracellular space]. no2 c+h e→h c+no2 e, encoded by NP_216253.
- pro L e L-Proline [extracellular space] + h e H+ [extracellular space] -> h c H+ [cytosol] + pro L c L-Proline [cytosol]. h e+pro L e→h c+pro L c, encoded by YP_177734 or NP_216220 or YP_177718 or YP_177863.
- no3 p Nitrate [periplasm] + no2 c Nitrite [cytosol] -> no2 p Nitrite [periplasm] + no3 c Nitrate [cytosol]. no2 c+no3 p→no3 c+no2 p, encoded by NP_216845 or NP_214781 or NP_214775.
- na1 e Sodium [extracellular space] + glu L e L-Glutamate [extracellular space] -> na1 c Sodium [cytosol] + glu L c L-Glutamate [cytosol]. glu L e+na1 e→glu L c+na1 c, encoded by NP_216959.
- pgp140 c Phosphatidylglycerophosphate (ditetradecanoyl, n-C14:0) [cytosol] + atp c ATP C10H12N5O13P3 [cytosol] + h2o c H2O H2O [cytosol] -> pi c Phosphate [cytosol] + adp c ADP C10H12N5O10P2 [cytosol] + h c H+ [cytosol] + pgp140 p Phosphatidylglycerophosphate (ditetradecanoyl, n-C14:0) [periplasm]. atp c+h2o c+pgp140 c→adp c+h c+pi c+pgp140 p, encoded by NP_215789.
- atp c ATP C10H12N5O13P3 [cytosol] + h2o c H2O H2O [cytosol] + gthrd c Reduced glutathione [cytosol] -> pi c Phosphate [cytosol] + adp c ADP C10H12N5O10P2 [cytosol] + h c H+ [cytosol] + gthrd p Reduced glutathione [periplasm]. atp c+gthrd c+h2o c→adp c+h c+pi c+gthrd p, no gene assigned.
- pgp120 c Phosphatidylglycerophosphate (didodecanoyl, n-C12:0) [cytosol] + atp c ATP C10H12N5O13P3 [cytosol] + h2o c H2O H2O [cytosol] -> pi c Phosphate [cytosol] + adp c ADP C10H12N5O10P2 [cytosol] + h c H+ [cytosol] + pgp120 p Phosphatidylglycerophosphate (didodecanoyl, n-C12:0) [periplasm]. atp c+h2o c+pgp120 c→adp c+h c+pi c+pgp120 p, encoded by NP_215789.
- atp c ATP C10H12N5O13P3 [cytosol] + h2o c H2O H2O [cytosol] + pi p Phosphate [periplasm] -> 2 pi c Phosphate [cytosol] + adp c ADP C10H12N5O10P2 [cytosol] + h c H+ [cytosol]. atp c+h2o c+pi p→adp c+h c+2.0pi c (EC 3.6.3.27), no gene assigned.
- cu2 c Copper [cytosol] + atp c ATP C10H12N5O13P3 [cytosol] + h2o c H2O H2O [cytosol] -> pi c Phosphate [cytosol] + adp c ADP C10H12N5O10P2 [cytosol] + h c H+ [cytosol] + cu2 p Copper [periplasm]. atp c+cu2 c+h2o c→adp c+h c+pi c+cu2 p (EC 3.6.3.4), encoded by NP_217787 or NP_215985 or NP_214617 or NP_214606 or NP_218260.
- atp c ATP C10H12N5O13P3 [cytosol] + h2o c H2O H2O [cytosol] + g3pi p Sn-Glycero-3-phospho-1-inositol [periplasm] -> pi c Phosphate [cytosol] + adp c ADP C10H12N5O10P2 [cytosol] + h c H+ [cytosol] + g3pi c Sn-Glycero-3-phospho-1-inositol [cytosol]. atp c+h2o c+g3pi p→adp c+g3pi c+h c+pi c, no gene assigned.
- atp c ATP C10H12N5O13P3 [cytosol] + h2o c H2O H2O [cytosol] + pg140 c Phosphatidylglycerol (ditetradecanoyl, n-C14:0) [cytosol] -> pi c Phosphate [cytosol] + adp c ADP C10H12N5O10P2 [cytosol] + h c H+ [cytosol] + pg140 p Phosphatidylglycerol (ditetradecanoyl, n-C14:0) [periplasm]. atp c+h2o c+pg140 c→adp c+h c+pi c+pg140 p, encoded by NP_215789.
- pgp161 c Phosphatidylglycerophosphate (dihexadec-9-enoyl, n-C16:1) [cytosol] + atp c ATP C10H12N5O13P3 [cytosol] + h2o c H2O H2O [cytosol] -> pi c Phosphate [cytosol] + adp c ADP C10H12N5O10P2 [cytosol] + h c H+ [cytosol] + pgp161 p Phosphatidylglycerophosphate (dihexadec-9-enoyl, n-C16:1) [periplasm]. atp c+h2o c+pgp161 c→adp c+h c+pi c+pgp161 p, encoded by NP_215789.
- lipa c KDO(2)-lipid (A) [cytosol] + atp c ATP C10H12N5O13P3 [cytosol] + h2o c H2O H2O [cytosol] -> pi c Phosphate [cytosol] + adp c ADP C10H12N5O10P2 [cytosol] + h c H+ [cytosol] + lipa p KDO(2)-lipid (A) [periplasm]. atp c+h2o c+lipa c→adp c+h c+pi c+lipa p, encoded by NP_215789.
- atp c ATP C10H12N5O13P3 [cytosol] + h2o c H2O H2O [cytosol] + g3pe p Sn-Glycero-3-phosphoethanolamine [periplasm] -> pi c Phosphate [cytosol] + adp c ADP C10H12N5O10P2 [cytosol] + h c H+ [cytosol] + g3pe c Sn-Glycero-3-phosphoethanolamine [cytosol]. atp c+h2o c+g3pe p→adp c+g3pe c+h c+pi c, no gene assigned.
- nh4 e Ammonium [extracellular space] <-> nh4 c Ammonium [cytosol]. nh4 e⇌nh4 c, encoded by NP_217436.
- nh4 p Ammonium [periplasm] <-> nh4 c Ammonium [cytosol]. nh4 p⇌nh4 c, encoded by NP_217436.
- ttc c Tetracosanoate n C240 C24H47O2 [cytosol] -> ttc x Tetracosanoate n C240 C24H47O2 [peroxisome/glyoxysome]. ttc c→ttc x, encoded by NP_215722.
- mg2 p Magnesium [periplasm] + atp c ATP C10H12N5O13P3 [cytosol] + h2o c H2O H2O [cytosol] -> mg2 c Magnesium [cytosol] + pi c Phosphate [cytosol] + adp c ADP C10H12N5O10P2 [cytosol] + h c H+ [cytosol]. atp c+h2o c+mg2 p→adp c+h c+mg2 c+pi c (EC 3.6.3.2), encoded by NP_216513.
- mg2 c Magnesium [cytosol] <-> mg2 e Magnesium [extracellular space]. mg2 c⇌mg2 e, encoded by NP_215755 or NP_214876.
- pg180 c Phosphatidylglycerol (dioctadecanoyl, n-C18:0) [cytosol] + atp c ATP C10H12N5O13P3 [cytosol] + h2o c H2O H2O [cytosol] -> pi c Phosphate [cytosol] + adp c ADP C10H12N5O10P2 [cytosol] + h c H+ [cytosol] + pg180 p Phosphatidylglycerol (dioctadecanoyl, n-C18:0) [periplasm]. atp c+h2o c+pg180 c→adp c+h c+pi c+pg180 p, encoded by NP_215789.
- atp c ATP C10H12N5O13P3 [cytosol] + h2o c H2O H2O [cytosol] + pg160 c Phosphatidylglycerol (dihexadecanoyl, n-C16:0) [cytosol] -> pi c Phosphate [cytosol] + adp c ADP C10H12N5O10P2 [cytosol] + h c H+ [cytosol] + pg160 p Phosphatidylglycerol (dihexadecanoyl, n-C16:0) [periplasm]. atp c+h2o c+pg160 c→adp c+h c+pi c+pg160 p, encoded by NP_215789.
- pg161 c Phosphatidylglycerol (dihexadec-9-enoyl, n-C16:1) [cytosol] + atp c ATP C10H12N5O13P3 [cytosol] + h2o c H2O H2O [cytosol] -> pi c Phosphate [cytosol] + adp c ADP C10H12N5O10P2 [cytosol] + pg161 p Phosphatidylglycerol (dihexadec-9-enoyl, n-C16:1) [periplasm] + h c H+ [cytosol]. atp c+h2o c+pg161 c→adp c+h c+pi c+pg161 p, encoded by NP_215789.
- pe161 c Phosphatidylethanolamine (dihexadec-9enoyl, n-C16:1) [cytosol] + atp c ATP C10H12N5O13P3 [cytosol] + h2o c H2O H2O [cytosol] -> pi c Phosphate [cytosol] + adp c ADP C10H12N5O10P2 [cytosol] + h c H+ [cytosol] + pe161 p Phosphatidylethanolamine (dihexadec-9enoyl, n-C16:1) [periplasm]. atp c+h2o c+pe161 c→adp c+h c+pi c+pe161 p, encoded by NP_215789.
- pe141 c Phosphatidylethanolamine (ditetradec-7-enoyl, n-C14:1) [cytosol] + atp c ATP C10H12N5O13P3 [cytosol] + h2o c H2O H2O [cytosol] -> pi c Phosphate [cytosol] + pe141 p Phosphatidylethanolamine (ditetradec-7-enoyl, n-C14:1) [periplasm] + adp c ADP C10H12N5O10P2 [cytosol] + h c H+ [cytosol]. atp c+h2o c+pe141 c→adp c+h c+pi c+pe141 p, encoded by NP_215789.
- atp c ATP C10H12N5O13P3 [cytosol] + h2o c H2O H2O [cytosol] + hg2 c Mercury charged 2 Hg [cytosol] -> pi c Phosphate [cytosol] + adp c ADP C10H12N5O10P2 [cytosol] + h c H+ [cytosol] + hg2 p Mercury charged 2 Hg [periplasm]. atp c+h2o c+hg2 c→adp c+h c+pi c+hg2 p, encoded by NP_217787 or NP_215985 or NP_214617 or NP_214606 or NP_218260.
- hexc c Hexacosanoate n C260 C26H51O2 [cytosol] -> hexc x Hexacosanoate n C260 C26H51O2 [peroxisome/glyoxysome]. hexc c→hexc x, encoded by NP_215722.
- pa120 c 1,2-didodecanoyl-sn-glycerol 3-phosphate [cytosol] + atp c ATP C10H12N5O13P3 [cytosol] + h2o c H2O H2O [cytosol] -> pi c Phosphate [cytosol] + adp c ADP C10H12N5O10P2 [cytosol] + h c H+ [cytosol] + pa120 p 1,2-didodecanoyl-sn-glycerol 3-phosphate [periplasm]. atp c+h2o c+pa120 c→adp c+h c+pi c+pa120 p, encoded by NP_215789.
- glyc3p p Glycerol 3-phosphate [periplasm] + atp c ATP C10H12N5O13P3 [cytosol] + h2o c H2O H2O [cytosol] -> pi c Phosphate [cytosol] + adp c ADP C10H12N5O10P2 [cytosol] + h c H+ [cytosol] + glyc3p c Glycerol 3-phosphate [cytosol]. atp c+h2o c+glyc3p p→adp c+glyc3p c+h c+pi c (EC 3.6.3.20), no gene assigned.
- cu2 c Copper [cytosol] + atp c ATP C10H12N5O13P3 [cytosol] + h2o c H2O H2O [cytosol] -> pi c Phosphate [cytosol] + adp c ADP C10H12N5O10P2 [cytosol] + h c H+ [cytosol] + cu2 e Copper [extracellular space]. atp c+cu2 c+h2o c→adp c+h c+pi c+cu2 e (EC 3.6.3.4), encoded by NP_215484 or NP_214617 or NP_214606 or NP_218260.
- g3ps p Glycerophosphoserine [periplasm] + atp c ATP C10H12N5O13P3 [cytosol] + h2o c H2O H2O [cytosol] -> pi c Phosphate [cytosol] + adp c ADP C10H12N5O10P2 [cytosol] + g3ps c Glycerophosphoserine [cytosol] + h c H+ [cytosol]. atp c+h2o c+g3ps p→adp c+g3ps c+h c+pi c, no gene assigned.
- cu c Cu+ [cytosol] + atp c ATP C10H12N5O13P3 [cytosol] + h2o c H2O H2O [cytosol] -> pi c Phosphate [cytosol] + adp c ADP C10H12N5O10P2 [cytosol] + h c H+ [cytosol] + cu p Cu+ [periplasm]. atp c+cu c+h2o c→adp c+h c+pi c+cu p (EC 3.6.3.54), encoded by NP_214617 or NP_214606.
- pg141 c Phosphatidylglycerol (ditetradec-7-enoyl, n-C14:1) [cytosol] + atp c ATP C10H12N5O13P3 [cytosol] + h2o c H2O H2O [cytosol] -> pi c Phosphate [cytosol] + adp c ADP C10H12N5O10P2 [cytosol] + h c H+ [cytosol] + pg141 p Phosphatidylglycerol (ditetradec-7-enoyl, n-C14:1) [periplasm]. atp c+h2o c+pg141 c→adp c+h c+pi c+pg141 p, encoded by NP_215789.
- pgp160 c Phosphatidylglycerophosphate (dihexadecanoyl, n-C16:0) [cytosol] + atp c ATP C10H12N5O13P3 [cytosol] + h2o c H2O H2O [cytosol] -> pi c Phosphate [cytosol] + adp c ADP C10H12N5O10P2 [cytosol] + h c H+ [cytosol] + pgp160 p Phosphatidylglycerophosphate (dihexadecanoyl, n-C16:0) [periplasm]. atp c+h2o c+pgp160 c→adp c+h c+pi c+pgp160 p, encoded by NP_215789.
- pgp180 c Phosphatidylglycerophosphate (dioctadecanoyl, n-C18:0) [cytosol] + atp c ATP C10H12N5O13P3 [cytosol] + h2o c H2O H2O [cytosol] -> pi c Phosphate [cytosol] + adp c ADP C10H12N5O10P2 [cytosol] + h c H+ [cytosol] + pgp180 p Phosphatidylglycerophosphate (dioctadecanoyl, n-C18:0) [periplasm]. atp c+h2o c+pgp180 c→adp c+h c+pi c+pgp180 p, encoded by NP_215789.
- cd2 c Cadmium [cytosol] + atp c ATP C10H12N5O13P3 [cytosol] + h2o c H2O H2O [cytosol] -> pi c Phosphate [cytosol] + adp c ADP C10H12N5O10P2 [cytosol] + h c H+ [cytosol] + cd2 e Cadmium [extracellular space]. atp c+cd2 c+h2o c→adp c+h c+pi c+cd2 e (EC 3.6.3.3, 3.6.3.46), encoded by NP_217787 or NP_215985 or NP_216508 or NP_218260.
- ca2 c Calcium [cytosol] + atp c ATP C10H12N5O13P3 [cytosol] + h2o c H2O H2O [cytosol] -> pi c Phosphate [cytosol] + adp c ADP C10H12N5O10P2 [cytosol] + h c H+ [cytosol] + ca2 e Calcium [extracellular space]. atp c+ca2 c+h2o c→adp c+h c+pi c+ca2 e (EC 3.6.3.8), encoded by NP_216513.
- g3pc p Sn-Glycero-3-phosphocholine [periplasm] + atp c ATP C10H12N5O13P3 [cytosol] + h2o c H2O H2O [cytosol] -> pi c Phosphate [cytosol] + adp c ADP C10H12N5O10P2 [cytosol] + h c H+ [cytosol] + g3pc c Sn-Glycero-3-phosphocholine [cytosol]. atp c+h2o c+g3pc p→adp c+g3pc c+h c+pi c, no gene assigned.
- atp c ATP C10H12N5O13P3 [cytosol] + h2o c H2O H2O [cytosol] + pa180 c 1,2-dioctadecanoyl-sn-glycerol 3-phosphate [cytosol] -> pi c Phosphate [cytosol] + adp c ADP C10H12N5O10P2 [cytosol] + h c H+ [cytosol] + pa180 p 1,2-dioctadecanoyl-sn-glycerol 3-phosphate [periplasm]. atp c+h2o c+pa180 c→adp c+h c+pi c+pa180 p, encoded by NP_215789.
- pa181 c 1,2-dioctadec-11-enoyl-sn-glycerol 3-phosphate [cytosol] + atp c ATP C10H12N5O13P3 [cytosol] + h2o c H2O H2O [cytosol] -> pi c Phosphate [cytosol] + adp c ADP C10H12N5O10P2 [cytosol] + h c H+ [cytosol] + pa181 p 1,2-dioctadec-11-enoyl-sn-glycerol 3-phosphate [periplasm]. atp c+h2o c+pa181 c→adp c+h c+pi c+pa181 p, encoded by NP_215789.
- zn2 c Zinc [cytosol] + atp c ATP C10H12N5O13P3 [cytosol] + h2o c H2O H2O [cytosol] -> pi c Phosphate [cytosol] + adp c ADP C10H12N5O10P2 [cytosol] + h c H+ [cytosol] + zn2 p Zinc [periplasm]. atp c+h2o c+zn2 c→adp c+h c+pi c+zn2 p (EC 3.6.3.5), encoded by NP_217787 or NP_215985 or NP_214617 or NP_214606 or NP_218260.
- atp c ATP C10H12N5O13P3 [cytosol] + h2o c H2O H2O [cytosol] + pa160 c 1,2-dihexadecanoyl-sn-glycerol 3-phosphate [cytosol] -> pi c Phosphate [cytosol] + adp c ADP C10H12N5O10P2 [cytosol] + h c H+ [cytosol] + pa160 p 1,2-dihexadecanoyl-sn-glycerol 3-phosphate [periplasm]. atp c+h2o c+pa160 c→adp c+h c+pi c+pa160 p, encoded by NP_215789.
- atp c ATP C10H12N5O13P3 [cytosol] + cys L c L-Cysteine [cytosol] + h2o c H2O H2O [cytosol] -> pi c Phosphate [cytosol] + adp c ADP C10H12N5O10P2 [cytosol] + h c H+ [cytosol] + cys L p L-Cysteine [periplasm]. atp c+cys L c+h2o c→adp c+h c+pi c+cys L p (EC 3.6.3.21), no gene assigned.
- kdo2lipid4 c KDO(2)-lipid IV(A) [cytosol] + atp c ATP C10H12N5O13P3 [cytosol] + h2o c H2O H2O [cytosol] -> pi c Phosphate [cytosol] + adp c ADP C10H12N5O10P2 [cytosol] + h c H+ [cytosol] + kdo2lipid4 p KDO(2)-lipid IV(A) [periplasm]. atp c+h2o c+kdo2lipid4 c→adp c+h c+pi c+kdo2lipid4 p, encoded by NP_215789.
- lipa cold c Cold adapted KDO(2)-lipid (A) [cytosol] + atp c ATP C10H12N5O13P3 [cytosol] + h2o c H2O H2O [cytosol] -> pi c Phosphate [cytosol] + adp c ADP C10H12N5O10P2 [cytosol] + h c H+ [cytosol] + lipa cold p Cold adapted KDO(2)-lipid (A) [periplasm]. atp c+h2o c+lipa cold c→adp c+h c+pi c+lipa cold p, encoded by NP_215789.
- pa141 c 1,2-ditetradec-7-enoyl-sn-glycerol 3-phosphate [cytosol] + atp c ATP C10H12N5O13P3 [cytosol] + h2o c H2O H2O [cytosol] -> pi c Phosphate [cytosol] + adp c ADP C10H12N5O10P2 [cytosol] + h c H+ [cytosol] + pa141 p 1,2-ditetradec-7-enoyl-sn-glycerol 3-phosphate [periplasm]. atp c+h2o c+pa141 c→adp c+h c+pi c+pa141 p, encoded by NP_215789.
- pa140 c 1,2-ditetradecanoyl-sn-glycerol 3-phosphate [cytosol] + atp c ATP C10H12N5O13P3 [cytosol] + h2o c H2O H2O [cytosol] -> pi c Phosphate [cytosol] + adp c ADP C10H12N5O10P2 [cytosol] + h c H+ [cytosol] + pa140 p 1,2-ditetradecanoyl-sn-glycerol 3-phosphate [periplasm]. atp c+h2o c+pa140 c→adp c+h c+pi c+pa140 p, encoded by NP_215789.
- pe180 c Phosphatidylethanolamine (dioctadecanoyl, n-C18:0) [cytosol] + atp c ATP C10H12N5O13P3 [cytosol] + h2o c H2O H2O [cytosol] -> pi c Phosphate [cytosol] + adp c ADP C10H12N5O10P2 [cytosol] + pe180 p Phosphatidylethanolamine (dioctadecanoyl, n-C18:0) [periplasm] + h c H+ [cytosol]. atp c+h2o c+pe180 c→adp c+h c+pi c+pe180 p, encoded by NP_215789.
- pe181 c Phosphatidylethanolamine (dioctadec-11-enoyl, n-C18:1) [cytosol] + atp c ATP C10H12N5O13P3 [cytosol] + h2o c H2O H2O [cytosol] -> pi c Phosphate [cytosol] + adp c ADP C10H12N5O10P2 [cytosol] + h c H+ [cytosol] + pe181 p Phosphatidylethanolamine (dioctadec-11-enoyl, n-C18:1) [periplasm]. atp c+h2o c+pe181 c→adp c+h c+pi c+pe181 p, encoded by NP_215789.
- pa161 c 1,2-dihexadec-9-enoyl-sn-glycerol 3-phosphate [cytosol] + atp c ATP C10H12N5O13P3 [cytosol] + h2o c H2O H2O [cytosol] -> pi c Phosphate [cytosol] + adp c ADP C10H12N5O10P2 [cytosol] + h c H+ [cytosol] + pa161 p 1,2-dihexadec-9-enoyl-sn-glycerol 3-phosphate [periplasm]. atp c+h2o c+pa161 c→adp c+h c+pi c+pa161 p, encoded by NP_215789.
- cd2 c Cadmium [cytosol] + atp c ATP C10H12N5O13P3 [cytosol] + h2o c H2O H2O [cytosol] -> pi c Phosphate [cytosol] + adp c ADP C10H12N5O10P2 [cytosol] + cd2 p Cadmium [periplasm] + h c H+ [cytosol]. atp c+cd2 c+h2o c→adp c+h c+pi c+cd2 p (EC 3.6.3.3, 3.6.3.46), encoded by NP_217787 or NP_215985 or NP_214617 or NP_214606 or NP_218260.
- pg181 c Phosphatidylglycerol (dioctadec-11-enoyl, n-C18:1) [cytosol] + atp c ATP C10H12N5O13P3 [cytosol] + h2o c H2O H2O [cytosol] -> pi c Phosphate [cytosol] + adp c ADP C10H12N5O10P2 [cytosol] + h c H+ [cytosol] + pg181 p Phosphatidylglycerol (dioctadec-11-enoyl, n-C18:1) [periplasm]. atp c+h2o c+pg181 c→adp c+h c+pi c+pg181 p, encoded by NP_215789.
- pe140 c Phosphatidylethanolamine (ditetradecanoyl, n-C14:0) [cytosol] + atp c ATP C10H12N5O13P3 [cytosol] + h2o c H2O H2O [cytosol] -> pi c Phosphate [cytosol] + adp c ADP C10H12N5O10P2 [cytosol] + h c H+ [cytosol] + pe140 p Phosphatidylethanolamine (ditetradecanoyl, n-C14:0) [periplasm]. atp c+h2o c+pe140 c→adp c+h c+pi c+pe140 p, encoded by NP_215789.
- pe160 c Phosphatidylethanolamine (dihexadecanoyl, n-C16:0) [cytosol] + atp c ATP C10H12N5O13P3 [cytosol] + h2o c H2O H2O [cytosol] -> pi c Phosphate [cytosol] + adp c ADP C10H12N5O10P2 [cytosol] + h c H+ [cytosol] + pe160 p Phosphatidylethanolamine (dihexadecanoyl, n-C16:0) [periplasm]. atp c+h2o c+pe160 c→adp c+h c+pi c+pe160 p, encoded by NP_215789.
- agm p Agmatine [periplasm] + ptrc c Putrescine [cytosol] <-> ptrc p Putrescine [periplasm] + agm c Agmatine [cytosol]. ptrc c+agm p⇌agm c+ptrc p, encoded by YP_177734 or YP_177718 or YP_177863.
- cobalt2 c Co2+ [cytosol] + atp c ATP C10H12N5O13P3 [cytosol] + h2o c H2O H2O [cytosol] -> pi c Phosphate [cytosol] + adp c ADP C10H12N5O10P2 [cytosol] + h c H+ [cytosol] + cobalt2 p Co2+ [periplasm]. atp c+cobalt2 c+h2o c→adp c+h c+pi c+cobalt2 p, encoded by NP_217787 or NP_215985 or NP_214617 or NP_214606 or NP_218260.
- g3pg p Glycerophosphoglycerol [periplasm] + atp c ATP C10H12N5O13P3 [cytosol] + h2o c H2O H2O [cytosol] -> pi c Phosphate [cytosol] + adp c ADP C10H12N5O10P2 [cytosol] + h c H+ [cytosol] + g3pg c Glycerophosphoglycerol [cytosol]. atp c+h2o c+g3pg p→adp c+g3pg c+h c+pi c, no gene assigned.
- pg120 c Phosphatidylglycerol (didodecanoyl, n-C12:0) [cytosol] + atp c ATP C10H12N5O13P3 [cytosol] + h2o c H2O H2O [cytosol] -> pi c Phosphate [cytosol] + adp c ADP C10H12N5O10P2 [cytosol] + h c H+ [cytosol] + pg120 p Phosphatidylglycerol (didodecanoyl, n-C12:0) [periplasm]. atp c+h2o c+pg120 c→adp c+h c+pi c+pg120 p, encoded by NP_215789.
- pgp181 c Phosphatidylglycerophosphate (dioctadec-11-enoyl, n-C18:1) [cytosol] + atp c ATP C10H12N5O13P3 [cytosol] + h2o c H2O H2O [cytosol] -> pi c Phosphate [cytosol] + adp c ADP C10H12N5O10P2 [cytosol] + h c H+ [cytosol] + pgp181 p Phosphatidylglycerophosphate (dioctadec-11-enoyl, n-C18:1) [periplasm]. atp c+h2o c+pgp181 c→adp c+h c+pi c+pgp181 p, encoded by NP_215789.
- pe120 c Phosphatidylethanolamine (didodecanoyl, n-C12:0) [cytosol] + atp c ATP C10H12N5O13P3 [cytosol] + h2o c H2O H2O [cytosol] -> pi c Phosphate [cytosol] + pe120 p Phosphatidylethanolamine (didodecanoyl, n-C12:0) [periplasm] + adp c ADP C10H12N5O10P2 [cytosol] + h c H+ [cytosol]. atp c+h2o c+pe120 c→adp c+h c+pi c+pe120 p, encoded by NP_215789.
- atp c ATP C10H12N5O13P3 [cytosol] + h2o c H2O H2O [cytosol] + pur c Puromycin C22H30N7O5 [cytosol] -> pi c Phosphate [cytosol] + adp c ADP C10H12N5O10P2 [cytosol] + h c H+ [cytosol] + pur e Puromycin C22H30N7O5 [extracellular space]. atp c+h2o c+pur c→adp c+h c+pi c+pur e, encoded by NP_215766 or NP_216975.
- colipa c Core oligosaccharide lipid A [cytosol] + atp c ATP C10H12N5O13P3 [cytosol] + h2o c H2O H2O [cytosol] -> pi c Phosphate [cytosol] + adp c ADP C10H12N5O10P2 [cytosol] + h c H+ [cytosol] + colipa p Core oligosaccharide lipid A [periplasm]. atp c+colipa c+h2o c→adp c+h c+pi c+colipa p, encoded by NP_215789.
- atp c ATP C10H12N5O13P3 [cytosol] + h2o c H2O H2O [cytosol] + ni2 c Nickel [cytosol] -> pi c Phosphate [cytosol] + adp c ADP C10H12N5O10P2 [cytosol] + h c H+ [cytosol] + ni2 p Nickel [periplasm]. atp c+h2o c+ni2 c→adp c+h c+pi c+ni2 p (EC 3.6.3.24), encoded by NP_217787 or NP_215985 or NP_214617 or NP_214606 or NP_218260.
- ni2 p Nickel [periplasm] + atp c ATP C10H12N5O13P3 [cytosol] + h2o c H2O H2O [cytosol] -> pi c Phosphate [cytosol] + adp c ADP C10H12N5O10P2 [cytosol] + h c H+ [cytosol] + ni2 c Nickel [cytosol]. atp c+h2o c+ni2 p→adp c+h c+ni2 c+pi c (EC 3.6.3.24), encoded by NP_216513.

Subsystem: Transport